heterolactic fermentation in an organism or community that the file does not name
Subsystem of output_orthofinder_from_LF82 (PaulineGHG/aucomana), a genome-scale metabolic model of an organism or community that the file does not name. It holds 13 reactions and 16 genes.

1. enolase (2PGADEHYDRAT-RXN)
   2-phospho-D-glycerate ⇌ H2O + phosphoenolpyruvate  (cytosol)
   Genes: EC042_2978

2. Pyruvate kinase II (PEPDEPHOS-RXN)
   H+ + phosphoenolpyruvate + ADP → pyruvate + ATP  (cytosol)
   Genes: (EC042_2021) or (EC042_1843)

3. D-lactate dehydrogenase (DLACTDEHYDROGNAD-RXN)
   (R)-lactate + NAD+ ⇌ pyruvate + NADH + H+  (cytosol)
   Genes: (EC042_2366) or (EC042_1527)

4. alcohol dehydrogenase, propanol-preferring (ALCOHOL-DEHYDROG-RXN)
   ethanol + NAD+ ⇌ acetaldehyde + NADH + H+  (cytosol)
   Genes: EC042_1611

5. glyceraldehyde-3-phosphate dehydrogenase c (GAPOXNPHOSPHN-RXN)
   D-glyceraldehyde 3-phosphate + phosphate + NAD+ ⇌ H+ + 3-phospho-D-glyceroyl phosphate + NADH  (cytosol)
   Genes: (EC042_1547) or (EC042_1945)

6. Phosphoglycerate kinase (PHOSGLYPHOS-RXN)
   3-phospho-D-glycerate + ATP ⇌ 3-phospho-D-glyceroyl phosphate + ADP  (cytosol)
   Genes: EC042_3135

7. glucokinase (GLUCOKIN-RXN)
   D-glucopyranose + ATP → D-glucopyranose 6-phosphate + ADP + H+  (cytosol)
   Genes: EC042_2607

8. glucose-6-phosphate 1-dehydrogenase (GLU6PDEHYDROG-RXN)
   D-glucopyranose 6-phosphate + NADP+ → 6-phospho D-glucono-1,5-lactone + NADPH + H+  (cytosol)
   Genes: EC042_2019

9. 6-phosphogluconolactonase (6PGLUCONOLACT-RXN)
   6-phospho D-glucono-1,5-lactone + H2O → H+ + D-gluconate 6-phosphate  (cytosol)
   Genes: EC042_0786

10. glucose-6-phosphate isomerase (PGLUCISOM-RXN)
   D-glucopyranose 6-phosphate ⇌ β-D-fructofuranose 6-phosphate  (cytosol)
   Genes: EC042_4395

11. Phosphate acetyltransferase (PHOSACETYLTRANS-RXN)
   phosphate + acetyl-CoA ⇌ acetyl phosphate + CoA  (cytosol)
   Genes: EC042_2538

12. ribulose-phosphate 3-epimerase (RIBULP3EPIM-RXN)
   D-ribulose 5-phosphate ⇌ D-xylulose 5-phosphate  (cytosol)
   Genes: EC042_3647

13. phosphoglycerate mutase gpmB (RXN-15513)
   2-phospho-D-glycerate ⇌ 3-phospho-D-glycerate  (cytosol)
   Genes: EC042_4892

Genes: EC042_2978, EC042_0786, EC042_1611, EC042_2366, EC042_1527, EC042_1547, EC042_1945, EC042_2019, EC042_2607, EC042_2021, EC042_1843, EC042_4395, EC042_2538, EC042_3135, EC042_3647, EC042_4892